Pathway: Lipopolysaccharide biosynthesis - Helicobacter pylori F16
KEGG pathway hef00540
Organism: Helicobacter pylori F16 (Prokaryotes > Bacteria > Campylobacterota > Helicobacter)
Derived from the reference map by orthology, which does not show that the pathway is active here.
Class: Metabolism > Glycan biosynthesis and metabolism

Lipopolysaccharide (LPS) is the major component of the outer membrane of Gram-negative bacteria consisting of three domains: a hydrophobic anchor called lipid A, a non-repeating core oligosaccharide (OS) and a repetitive glycan polymer called O-antigen or O-polysaccharide (O-PS). The enzymes for the biosynthesis of lipid A are well conserved among Gram-negative bacterial species. The core OS connecting lipid A with O-antigen is divided into inner and outer parts. Five core types, K-12 and R1-R4, are identified in Escherichia coli, with the common inner part composed of Kdo (ketodeoxyoctulosonic acid) and Hep (heptose) residues and the outer part made of various sugar residues. O-antigen is the most variable part used for serotyping of pathogenic Escherichia coli, where about 170 types are known. All three domains are involved in toxicity, pathogenicity, antimicrobial resistance and other activities.

KDO2-lipid A modification pathway (module M00867, complete in this genome)
(1) H. pylori KDO2-lipid A => 1-Dephospho-KDO2-lipid A. H. pylori KDO2-lipid A + H2O <=> 1-Dephospho-KDO2-lipid A + Orthophosphate (R12201, EC 3.1.3.-). Catalysed by lipid A 1-phosphatase: HPF16_0019.
(2) 1-Dephospho-KDO2-lipid A => 1-PEtN-KDO2-lipid A. Phosphatidylethanolamine + 1-Dephospho-KDO2-lipid A <=> Diacylglycerol + 1-PEtN-KDO2-lipid A (R12202, EC 2.7.8.43). Catalysed by lipid A ethanolaminephosphotransferase: HPF16_0020.
(3) 1-PEtN-KDO2-lipid A => 1-PEtN-KDO-lipid A. 1-PEtN-KDO2-lipid A + H2O <=> 1-PEtN-KDO-lipid A + 3-Deoxy-D-manno-octulosonate (R12219, EC 3.2.1.144). Catalysed by 3-deoxy-D-manno-octulosonic acid-hydrolase: HPF16_0780; 3-deoxy-D-manno-octulosonic acid-hydrolase: HPF16_0779.
(4) 1-PEtN-KDO-lipid A => 4'-Dephosphorylated 1-PEtN-KDO-lipid A. 1-PEtN-KDO-lipid A + H2O <=> 4'-Dephosphorylated 1-PEtN-KDO-lipid A + Orthophosphate (R12203, EC 3.1.3.-). Catalysed by lipid A 4'-phosphatase: HPF16_1493.
(5) 4'-Dephosphorylated 1-PEtN-KDO-lipid A => H. pylori KDO-lipid A. 4'-Dephosphorylated 1-PEtN-KDO-lipid A + H2O <=> H. pylori KDO-lipid A + (R)-3-(Tetradecanoyloxy)hexadecanoic acid (R12204, EC 3.1.1.-). Catalysed by lipid A 3-O-deacylase: HPF16_0706.

KDO2-lipid A biosynthesis, Raetz pathway, LpxL-LpxM type (module M00060, partly present)
(1) UDP-N-acetyl-alpha-D-glucosamine => UDP-3-O-(3-hydroxytetradecanoyl)-N-acetylglucosamine. (3R)-3-Hydroxytetradecanoyl-[acyl-carrier protein] + UDP-N-acetyl-alpha-D-glucosamine <=> Acyl-carrier protein + UDP-3-O-(3-hydroxytetradecanoyl)-N-acetylglucosamine (R04567, EC 2.3.1.129). Catalysed by UDP-N-acetylglucosamine acyltransferase: lpxA (HPF16_0028).
(2) UDP-3-O-(3-hydroxytetradecanoyl)-N-acetylglucosamine => UDP-3-O-(3-hydroxytetradecanoyl)-D-glucosamine. UDP-3-O-(3-hydroxytetradecanoyl)-N-acetylglucosamine + H2O <=> UDP-3-O-(3-hydroxytetradecanoyl)-D-glucosamine + Acetate (R04587, EC 3.5.1.108). Catalysed by UDP-3-O-[3-hydroxymyristoyl] N-acetylglucosamine deacetylase: lpxC (HPF16_0399).
(3) UDP-3-O-(3-hydroxytetradecanoyl)-D-glucosamine => UDP-2,3-bis(3-hydroxytetradecanoyl)glucosamine. UDP-3-O-(3-hydroxytetradecanoyl)-D-glucosamine + (3R)-3-Hydroxytetradecanoyl-[acyl-carrier protein] <=> UDP-2,3-bis(3-hydroxytetradecanoyl)glucosamine + Acyl-carrier protein (R04550, EC 2.3.1.191). Catalysed by UDP-3-O-[3-hydroxymyristoyl] glucosamine N-acyltransferase: lpxD (HPF16_0202).
(4) UDP-2,3-bis(3-hydroxytetradecanoyl)glucosamine => Lipid X. UDP-2,3-bis(3-hydroxytetradecanoyl)glucosamine + H2O <=> UMP + Lipid X (R04549, EC 3.6.1.54). Catalysed by UDP-2,3-diacylglucosamine hydrolase: HPF16_1002.
(5) UDP-2,3-bis(3-hydroxytetradecanoyl)glucosamine + Lipid X => Lipid A disaccharide. UDP-2,3-bis(3-hydroxytetradecanoyl)glucosamine + Lipid X <=> UDP + Lipid A disaccharide (R04606, EC 2.4.1.182). Catalysed by lipid-A-disaccharide synthase: lpxB (HPF16_0497).
(6) Lipid A disaccharide => 2,3,2'3'-Tetrakis(3-hydroxytetradecanoyl)-D-glucosaminyl-1,6-beta-D-glucosamine 1,4'-bisphosphate. ATP + Lipid A disaccharide <=> ADP + 2,3,2'3'-Tetrakis(3-hydroxytetradecanoyl)-D-glucosaminyl-1,6-beta-D-glucosamine 1,4'-bisphosphate (R04657, EC 2.7.1.130). Catalysed by tetraacyldisaccharide 4'-kinase: lpxK (HPF16_0336).
(7) 2,3,2'3'-Tetrakis(3-hydroxytetradecanoyl)-D-glucosaminyl-1,6-beta-D-glucosamine 1,4'-bisphosphate => 3-Deoxy-D-manno-octulosonyl-lipid IV(A). 2,3,2'3'-Tetrakis(3-hydroxytetradecanoyl)-D-glucosaminyl-1,6-beta-D-glucosamine 1,4'-bisphosphate + CMP-3-deoxy-D-manno-octulosonate <=> 3-Deoxy-D-manno-octulosonyl-lipid IV(A) + CMP (R04658, EC 2.4.99.12). Catalysed by 3-deoxy-D-manno-octulosonic-acid transferase: waaA (HPF16_0936).
(8) 3-Deoxy-D-manno-octulosonyl-lipid IV(A) => KDO2-lipid IVA. 3-Deoxy-D-manno-octulosonyl-lipid IV(A) + CMP-3-deoxy-D-manno-octulosonate <=> KDO2-lipid IVA + CMP (R05074, EC 2.4.99.13). Catalysed by 3-deoxy-D-manno-octulosonic-acid transferase: waaA.
(9) KDO2-lipid IVA => Lauroyl-KDO2-lipid IV(A). Dodecanoyl-[acyl-carrier protein] + KDO2-lipid IVA <=> Lauroyl-KDO2-lipid IV(A) + Acyl-carrier protein (R05146, EC 2.3.1.241). Catalysed by Kdo2-lipid IVA lauroyltransferase/acyltransferase: waaM (HPF16_0287).
(10) Lauroyl-KDO2-lipid IV(A) => KDO2-lipid A. Reaction R05075. No gene is listed for this step.

Further reactions
KDO2-lipid A => KDO2-lipid A 1-(2-aminoethyl diphosphate). Phosphatidylethanolamine + KDO2-lipid A <=> Diacylglycerol + KDO2-lipid A 1-(2-aminoethyl diphosphate) (R11555, EC 2.7.8.43). Catalysed by lipid A ethanolaminephosphotransferase: HPF16_0020.
KDO2-lipid A 1-(2-aminoethyl diphosphate) => KDO2-lipid A 1,4'-bis(2-aminoethyl diphosphate). Phosphatidylethanolamine + KDO2-lipid A 1-(2-aminoethyl diphosphate) <=> Diacylglycerol + KDO2-lipid A 1,4'-bis(2-aminoethyl diphosphate) (R11557, EC 2.7.8.43). Catalysed by lipid A ethanolaminephosphotransferase: HPF16_0020.
KDO2-lipid A => 3'-O-Deacylated KDO2-lipid A. KDO2-lipid A + H2O <=> 3'-O-Deacylated KDO2-lipid A + (R)-3-(Tetradecanoyloxy)tetradecanoic acid (R12196, EC 3.1.1.-). Catalysed by lipid A 3-O-deacylase: HPF16_0706.
D-Arabinose 5-phosphate => 3-Deoxy-D-manno-octulosonate 8-phosphate. 3-Deoxy-D-manno-octulosonate 8-phosphate + Orthophosphate <=> Phosphoenolpyruvate + D-Arabinose 5-phosphate + H2O (R03254, EC 2.5.1.55). Catalysed by 2-dehydro-3-deoxyphosphooctonate aldolase (KDO 8-P synthase): kdsA (HPF16_0003).
3-Deoxy-D-manno-octulosonate 8-phosphate => 3-Deoxy-D-manno-octulosonate. 3-Deoxy-D-manno-octulosonate 8-phosphate + H2O <=> 3-Deoxy-D-manno-octulosonate + Orthophosphate (R03350, EC 3.1.3.45). Catalysed by 3-deoxy-D-manno-octulosonate 8-phosphate phosphatase (KDO 8-P phosphatase): HPF16_1484.
3-Deoxy-D-manno-octulosonate => CMP-3-deoxy-D-manno-octulosonate. CTP + 3-Deoxy-D-manno-octulosonate <=> Diphosphate + CMP-3-deoxy-D-manno-octulosonate (R03351, EC 2.7.7.38). Catalysed by 3-deoxy-manno-octulosonate cytidylyltransferase (CMP-KDO synthetase): kdsB (HPF16_0238).
Sedoheptulose 7-phosphate <=> D-glycero-beta-D-manno-Heptose 7-phosphate (R05645, EC 5.3.1.28). Catalysed by D-sedoheptulose 7-phosphate isomerase: gmhA (HPF16_0507).
D-glycero-beta-D-manno-Heptose 7-phosphate => D-glycero-beta-D-manno-Heptose 1,7-bisphosphate. ATP + D-glycero-beta-D-manno-Heptose 7-phosphate <=> ADP + D-glycero-beta-D-manno-Heptose 1,7-bisphosphate (R05646, EC 2.7.1.167). Catalysed by D-beta-D-heptose 7-phosphate kinase / D-beta-D-heptose 1-phosphate adenosyltransferase: waaE (HPF16_0506).
D-glycero-beta-D-manno-Heptose 1,7-bisphosphate => D-glycero-beta-D-manno-Heptose 1-phosphate. D-glycero-beta-D-manno-Heptose 1,7-bisphosphate + H2O <=> D-glycero-beta-D-manno-Heptose 1-phosphate + Orthophosphate (R05647, EC 3.1.3.82). Catalysed by D-glycero-D-manno-heptose 1,7-bisphosphate phosphatase: HPF16_0504.
D-glycero-beta-D-manno-Heptose 1-phosphate => ADP-D-glycero-beta-D-manno-heptose. ATP + D-glycero-beta-D-manno-Heptose 1-phosphate <=> Diphosphate + ADP-D-glycero-beta-D-manno-heptose (R05644, EC 2.7.7.70). Catalysed by D-beta-D-heptose 7-phosphate kinase / D-beta-D-heptose 1-phosphate adenosyltransferase: waaE.
ADP-D-glycero-beta-D-manno-heptose <=> ADP-L-glycero-beta-D-manno-heptose (R05176, EC 5.1.3.20). Catalysed by ADP-L-glycero-D-manno-heptose 6-epimerase: gmhD (HPF16_0505).
Sedoheptulose 7-phosphate <=> D-glycero-alpha-D-manno-Heptose 7-phosphate (R09769, EC 5.3.1.28). Catalysed by D-sedoheptulose 7-phosphate isomerase: gmhA.
D-glycero-alpha-D-manno-Heptose 1,7-bisphosphate => D-glycero-alpha-D-manno-Heptose 1-phosphate. D-glycero-alpha-D-manno-Heptose 1,7-bisphosphate + H2O <=> D-glycero-alpha-D-manno-Heptose 1-phosphate + Orthophosphate (R09771, EC 3.1.3.83). Catalysed by D-glycero-D-manno-heptose 1,7-bisphosphate phosphatase: HPF16_0504.
Octadecanoyl-[acyl-carrier protein] + H. pylori KDO2-lipid IVA <=> Stearoyl-KDO2-lipid IVA + Acyl-carrier protein (R12193, EC 2.3.1.-). Catalysed by Kdo2-lipid IVA lauroyltransferase/acyltransferase: waaM.
Stearoyl-KDO2-lipid IVA => H. pylori KDO2-lipid A. Tetradecanoyl-[acp] + Stearoyl-KDO2-lipid IVA <=> H. pylori KDO2-lipid A + Acyl-carrier protein (R12194, EC 2.3.1.-). Catalysed by Kdo2-lipid IVA 3' secondary acyltransferase: HPF16_0277.
D-Arabinose 5-phosphate <=> D-Ribulose 5-phosphate (R01530, EC 5.3.1.13). Catalysed by arabinose-5-phosphate isomerase: HPF16_1324.
3-Deoxy-D-manno-octulosonyl-lipid IV(A) + CMP-3-deoxy-D-manno-octulosonate <=> Di[3-deoxy-D-manno-octulosonyl]-lipid IV(A) + CMP (R06285, EC 2.4.99.13). Catalysed by 3-deoxy-D-manno-octulosonic-acid transferase: waaA.

Other genes on the map
waaC (HPF16_0286): lipopolysaccharide heptosyltransferase-1 [K02841; EC 2.4.99.23]
waaF (HPF16_1129): ADP-heptose-lps heptosyltransferase II [K02843; EC 2.4.99.24]
HPF16_1315: hypothetical protein [K19353; EC 2.7.8.-]
HPF16_1314: hypothetical protein [K19353; EC 2.7.8.-]
HPF16_1469: hypothetical protein [K19353; EC 2.7.8.-]
HPF16_1313: lipopolysaccharide 1,2-glucosyltransferase [K03279; EC 2.4.1.58]
rfaJ-1 (HPF16_0168): putative lipopolysaccharide biosynthesis protein [K03279; EC 2.4.1.58]
HPF16_0412: hypothetical protein [K02847; EC 2.4.99.26]

Modules complete in this genome
KDO2-lipid A biosynthesis, Raetz pathway, non-LpxL-LpxM type (M00866)
KDO2-lipid A modification pathway (M00867)
